One subsystem of iECB_1328 (pascalaldo/bigg_models_data), a genome-scale metabolic model of an organism or community that the file does not name: 25 reactions and 22 genes.
The model file names no subsystems; reactions are grouped by the subsystem or pathway that their identifiers have in BiGG, VMH, KEGG or MetaCyc, so a group may be only a fragment of its pathway.

- 5-amino-1-(5-phospho-D-ribosyl)imidazole-4-carboxylate <-> 5-phosphoribosyl-5-carboxyaminoimidazole in the cytosol. phosphoribosylaminoimidazole carboxylase (mutase rxn) (EC 5.4.99.18), encoded by ECB_00473.
- L-Aspartate + Carbamoyl phosphate -> N-Carbamoyl-L-aspartate + H+ + Phosphate in the cytosol. aspartate carbamoyltransferase (EC 2.1.3.2), encoded by (ECB_04112 and ECB_04113) or ECB_04113.
- (S)-Dihydroorotate + H2O <-> N-Carbamoyl-L-aspartate + H+ in the cytosol. dihydroorotase (EC 3.5.2.3), encoded by ECB_01058.
- ATP + L-Glutamine + H2O + UTP -> ADP + CTP + L-Glutamate + 2 H+ + Phosphate in the cytosol. CTP synthase (glutamine) (EC 6.3.4.2), encoded by ECB_02625.
- (S)-Dihydroorotate + Ubiquinone-8 -> Orotate + Ubiquinol-8 in the cytosol. dihydoorotic acid dehydrogenase (quinone8), encoded by ECB_00949.
- Orotidine 5'-phosphate + Diphosphate <-> Orotate + 5-Phospho-alpha-D-ribose 1-diphosphate in the cytosol. orotate phosphoribosyltransferase (EC 2.4.2.10), encoded by ECB_03499.
- L-Glutamine + H2O + 5-Phospho-alpha-D-ribose 1-diphosphate -> L-Glutamate + Diphosphate + 5-Phospho-beta-D-ribosylamine in the cytosol. glutamine phosphoribosyldiphosphate amidotransferase (EC 2.4.2.14), encoded by ECB_02237.
- ATP + Glycine + 5-Phospho-beta-D-ribosylamine <-> ADP + N1-(5-Phospho-D-ribosyl)glycinamide + H+ + Phosphate in the cytosol. phosphoribosylglycinamide synthase (EC 6.3.4.13), encoded by ECB_03882.
- 10-Formyltetrahydrofolate + N1-(5-Phospho-D-ribosyl)glycinamide <-> N2-Formyl-N1-(5-phospho-D-ribosyl)glycinamide + H+ + 5,6,7,8-Tetrahydrofolate in the cytosol. phosphoribosylglycinamide formyltransferase (EC 2.1.2.2), encoded by ECB_02392.
- ATP + N2-Formyl-N1-(5-phospho-D-ribosyl)glycinamide + L-Glutamine + H2O -> ADP + 2-(Formamido)-N1-(5-phospho-D-ribosyl)acetamidine + L-Glutamate + H+ + Phosphate in the cytosol. phosphoribosylformylglycinamidine synthase (EC 6.3.5.3), encoded by ECB_02449.
- ATP + 2-(Formamido)-N1-(5-phospho-D-ribosyl)acetamidine -> ADP + 5-amino-1-(5-phospho-D-ribosyl)imidazole + 2 H+ + Phosphate in the cytosol. phosphoribosylaminoimidazole synthase (EC 6.3.3.1), encoded by ECB_02391.
- 5-amino-1-(5-phospho-D-ribosyl)imidazole + ATP + Bicarbonate -> 5-phosphoribosyl-5-carboxyaminoimidazole + ADP + H+ + Phosphate in the cytosol. phosphoribosylaminoimidazole carboxylase (EC 6.3.4.18), encoded by ECB_00472.
- 10-Formyltetrahydrofolate + 5-Amino-1-(5-Phospho-D-ribosyl)imidazole-4-carboxamide <-> 5-Formamido-1-(5-phospho-D-ribosyl)imidazole-4-carboxamide + 5,6,7,8-Tetrahydrofolate in the cytosol. phosphoribosylaminoimidazolecarboxamide formyltransferase (EC 2.1.2.3), encoded by ECB_03883.
- H2O + IMP <-> 5-Formamido-1-(5-phospho-D-ribosyl)imidazole-4-carboxamide in the cytosol. IMP cyclohydrolase (EC 2.1.2.3, 3.5.4.10), encoded by ECB_03883.
- ATP + Formate + N1-(5-Phospho-D-ribosyl)glycinamide -> ADP + N2-Formyl-N1-(5-phospho-D-ribosyl)glycinamide + H+ + Phosphate in the cytosol. GAR transformylase-T (EC 2.1.2, 2.1.2.-), encoded by ECB_01820.
- (S)-Dihydroorotate + Menaquinone 8 -> Menaquinol 8 + Orotate in the cytosol. dihydroorotic acid (menaquinone-8), encoded by ECB_00949.
- H+ + Orotidine 5'-phosphate -> CO2 + UMP in the cytosol. orotidine-5'-phosphate decarboxylase (EC 4.1.1.23), encoded by ECB_01258.
- 5-amino-1-(5-phospho-D-ribosyl)imidazole-4-carboxylate + L-Aspartate + ATP -> (S)-2-[5-Amino-1-(5-phospho-D-ribosyl)imidazole-4-carboxamido]succinate + ADP + H+ + Phosphate in the cytosol. phosphoribosylaminoimidazolesuccinocarboxamide synthase (EC 6.3.2.6), encoded by ECB_02368.
- (S)-2-[5-Amino-1-(5-phospho-D-ribosyl)imidazole-4-carboxamido]succinate <-> 5-Amino-1-(5-Phospho-D-ribosyl)imidazole-4-carboxamide + Fumarate in the cytosol. adenylosuccinate lyase (EC 4.3.2.2), encoded by ECB_01129.
- N6-(1,2-Dicarboxyethyl)-AMP <-> AMP + Fumarate in the cytosol. adenylsuccinate lyase (EC 4.3.2.2), encoded by ECB_01129.
- (S)-Dihydroorotate + Fumarate -> Orotate + Succinate in the cytosol. Fumarate dependent DHORD (EC 1.3.98.1), no gene assigned.
- L-Aspartate + GTP + IMP -> N6-(1,2-Dicarboxyethyl)-AMP + GDP + 2 H+ + Phosphate in the cytosol. adenylosuccinate synthase (EC 6.3.4.4), encoded by ECB_04044.
- GMP + 2 H+ + NADPH -> IMP + NADP+ + Ammonium in the cytosol. GMP reductase (EC 1.7.1.7), encoded by ECB_00104.
- H2O + IMP + NAD+ -> H+ + NADH + Xanthosine 5'-phosphate in the cytosol. IMP dehydrogenase (EC 1.1.1.205), encoded by ECB_02400.
- ATP + L-Glutamine + H2O + Xanthosine 5'-phosphate -> AMP + L-Glutamate + GMP + 2 H+ + Diphosphate in the cytosol. GMP synthase (EC 6.3.5.2), encoded by ECB_02399.

Genes: ECB_01129, ECB_04044, ECB_03883, ECB_00472, ECB_00473, ECB_04112, ECB_04113, ECB_02625, ECB_00949, ECB_01058, ECB_02392, ECB_01820, ECB_02237, ECB_00104, ECB_02399, ECB_02400, ECB_01258, ECB_03499, ECB_03882, ECB_02391, ECB_02368, ECB_02449

Subsystem: Purine and Pyrimidine Biosynthesis